Vitamin B6 metabolism in Gardnerella vaginalis
Subsystem of 2702.105 (emmamglass/Gardnerella_Pangenome), a genome-scale metabolic model of Gardnerella vaginalis. It holds 5 reactions and 4 genes.
The model file names no subsystems; reactions are grouped by the subsystem or pathway that their identifiers have in BiGG, VMH, KEGG or MetaCyc, so a group may be only a fragment of its pathway.
Identifiers like gvg:HMPREF0421_20336 are KEGG genes, often of other species, which seem to stand in for this genome's matching genes.

1. PYRIDOXINE-4-DEHYDROGENASE-RXN (rxn38275_c), EC 1.1.1.65
   Pyridoxol + NADP <-> Pyridoxal + NADPH + H+  (cytosol)
   Genes: gvg:HMPREF0421_20336

2. O-Phospho-4-hydroxy-L-threonine phospho-lyase (adding water) (rxn03446_c), EC 4.2.3.1
   4-(Phosphonooxy)-threonine + H2O -> 4-Hydroxy-L-threonine + Phosphate  (cytosol)
   Genes: gvg:HMPREF0421_20865

3. R07456 (rxn15678_c)
   Pyridoxal phosphate + L-Glutamate -> L-Glutamine + Glyceraldehyde3-phosphate + D-Ribulose5-phosphate  (cytosol)
   Genes: gvg:HMPREF0421_20920 or gvg:HMPREF0421_20919

4. Pyridoxal 5-Phosphate Synthase (rxn05144_c)
   L-Glutamine + Glyceraldehyde3-phosphate + D-Ribulose5-phosphate -> 3 H2O + Phosphate + Pyridoxal phosphate + L-Glutamate + H+  (cytosol)

5. pyridoxal-5'-phosphate phosphohydrolase (rxn00123_c), EC 3.1.3.74
   Pyridoxal phosphate + H2O -> Pyridoxal + Phosphate  (cytosol)